Transport, Inner Membrane in an organism or community that the file does not name
Subsystem of iRHx_blood_KO_ppc.smbl (St659/SodalisFBAEvolution), a genome-scale metabolic model of an organism or community that the file does not name. It holds 39 reactions.
The model file names no subsystems; reactions are grouped by the subsystem or pathway that their identifiers have in BiGG, VMH, KEGG or MetaCyc, so a group may be only a fragment of its pathway.

reaction | equation | compartment | EC | gene rule | PMID
2-Acyl-sn-glycero-3-phosphoglycerol (n-C18:1) transporter via facilitated diffusion (periplasm) | 2-Acyl-sn-glycero-3-phosphoglycerol (n-C18:1) [periplasm] => 2-Acyl-sn-glycero-3-phosphoglycerol (n-C18:1) [cytosol] | several | - | - | -
4-aminobutyrate transport in via proton symport (periplasm) | 4-Aminobutanoate [periplasm] + H+ [periplasm] => 4-Aminobutanoate [cytosol] + H+ [cytosol] | several | - | - | -
N-Acetyl-D-glucosamine transport via PEP:Pyr PTS  (periplasm) | N-Acetyl-D-glucosamine [periplasm] + Phosphoenolpyruvate [cytosol] => N-Acetyl-D-glucosamine 6-phosphate [cytosol] + Pyruvate [cytosol] | several | - | - | -
N-acetyl-D-mannosamine transport via PTS  (periplasm) | N-Acetyl-D-mannosamine [periplasm] + Phosphoenolpyruvate [cytosol] => N-Acetyl-D-mannosamine 6-phosphate [cytosol] + Pyruvate [cytosol] | several | - | - | -
L-arabinose transport via ABC system (periplasm) | L-Arabinose [periplasm] + ATP C10H12N5O13P3 [cytosol] + H2O [cytosol] => ADP C10H12N5O10P2 [cytosol] + L-Arabinose [cytosol] + H+ [cytosol] + Phosphate [cytosol] | several | 3.6.3.17 | - | -
Arbutin transport via PEP:Pyr PTS (periplasm) | Arbutin C12H16O7 [periplasm] + Phosphoenolpyruvate [cytosol] => Arbutin 6-phosphate [cytosol] + Pyruvate [cytosol] | several | - | - | -
L-arginine transport out via proton antiport (cytoplasm to periplasm) | L-Arginine [cytosol] + H+ [periplasm] => L-Arginine [periplasm] + H+ [cytosol] | several | - | - | -
Arsenite efflux via ATP hydrolysis (periplasm) | Arsenite [cytosol] + ATP C10H12N5O13P3 [cytosol] + H2O [cytosol] => ADP C10H12N5O10P2 [cytosol] + Arsenite [periplasm] + H+ [cytosol] + Phosphate [cytosol] | several | 3.6.3.16 | - | -
Chitobiose transport via PEP:Pyr PTS (periplasm) | N,N'-diacetylchitobiose [periplasm] + Phosphoenolpyruvate [cytosol] => Diacetylchitobiose-6-phosphate [cytosol] + Pyruvate [cytosol] | several | - | - | -
Cytosine transport in via proton symport (periplasm) | Cytosine [periplasm] + H+ [periplasm] => Cytosine [cytosol] + H+ [cytosol] | several | - | - | -
L-cysteine export via facilitated transport | L-Cysteine [cytosol] => L-Cysteine [periplasm] | several | - | - | -
Formate transport via diffusion (cytoplasm to periplasm) | Formate [cytosol] => Formate [periplasm] | several | - | - | -
Fructose transport via PEP:Pyr PTS (f6p generating) (periplasm) | D-Fructose [periplasm] + Phosphoenolpyruvate [cytosol] => D-Fructose 6-phosphate [cytosol] + Pyruvate [cytosol] | several | - | - | -
D-fructose transport via PEP:Pyr PTS (periplasm) | D-Fructose [periplasm] + Phosphoenolpyruvate [cytosol] => D-Fructose 1-phosphate [cytosol] + Pyruvate [cytosol] | several | - | - | -
D-glucosamine transport via PEP:Pyr PTS (periplasm) | D-Glucosamine [periplasm] + Phosphoenolpyruvate [cytosol] => D-Glucosamine 6-phosphate [cytosol] + Pyruvate [cytosol] | several | - | - | -
D-glucose transport via PEP:Pyr PTS (periplasm) | D-Glucose [periplasm] + Phosphoenolpyruvate [cytosol] => D-Glucose 6-phosphate [cytosol] + Pyruvate [cytosol] | several | - | - | -
D-glucose transport in via proton symport (periplasm) | D-Glucose [periplasm] + H+ [periplasm] => D-Glucose [cytosol] + H+ [cytosol] | several | - | - | -
D-glycerate transport via proton symport, reversible (periplasm) | (R)-Glycerate [periplasm] + H+ [periplasm] <=> (R)-Glycerate [cytosol] + H+ [cytosol] | several | - | - | -
Glycolate transport via sodium symport (periplasm) | Glycolate C2H3O3 [periplasm] + Sodium [periplasm] => Glycolate C2H3O3 [cytosol] + Sodium [cytosol] | several | - | - | -
Glycine transport in via sodium symport (periplasm) | Glycine [periplasm] + Sodium [periplasm] => Glycine [cytosol] + Sodium [cytosol] | several | - | - | -
L-alanyl-D-glutamate transport in via proton symport (periplasm) | L-alanine-D-glutamate [periplasm] + H+ [periplasm] => L-alanine-D-glutamate [cytosol] + H+ [cytosol] | several | - | - | -
L-alanyl-L-glutamate transport in via proton symport (periplasm) | L-alanine-L-glutamate [periplasm] + H+ [periplasm] => L-alanine-L-glutamate [cytosol] + H+ [cytosol] | several | - | - | -
Maltose transport via PEP:Pyr PTS (periplasm) | Maltose C12H22O11 [periplasm] + Phosphoenolpyruvate [cytosol] => Maltose 6'-phosphate [cytosol] + Pyruvate [cytosol] | several | - | - | -
D-mannose transport via PEP:Pyr PTS (periplasm) | D-Mannose [periplasm] + Phosphoenolpyruvate [cytosol] => D-Mannose 6-phosphate [cytosol] + Pyruvate [cytosol] | several | - | - | -
Methanol reversible transport via diffusion (periplasm) | Methanol [periplasm] <=> Methanol [cytosol] | several | - | - | -
Mannitol transport via PEP:Pyr PTS (periplasm) | D-Mannitol [periplasm] + Phosphoenolpyruvate [cytosol] => D-Mannitol 1-phosphate [cytosol] + Pyruvate [cytosol] | several | - | - | -
Manganese (Mn+2) transport in via proton symport (periplasm) | H+ [periplasm] + Manganese [periplasm] => H+ [cytosol] + Manganese [cytosol] | several | - | - | -
Phosphatidylglycerophosphate transport via ABC system (n-C18:1, periplasm) | ATP C10H12N5O13P3 [cytosol] + H2O [cytosol] + Phosphatidylglycerophosphate (dioctadec-11-enoyl, n-C18:1) [cytosol] => ADP C10H12N5O10P2 [cytosol] + H+ [cytosol] + Phosphatidylglycerophosphate (dioctadec-11-enoyl, n-C18:1) [periplasm] + Phosphate [cytosol] | several | - | - | -
Protoheme transport via ABC system (periplasm) | ATP C10H12N5O13P3 [cytosol] + H2O [cytosol] + Protoheme C34H30FeN4O4 [cytosol] => ADP C10H12N5O10P2 [cytosol] + H+ [cytosol] + Protoheme C34H30FeN4O4 [periplasm] + Phosphate [cytosol] | several | 3.6.3.41 | - | -
Pantothenate sodium symporter (periplasm) | Sodium [periplasm] + (R)-Pantothenate [periplasm] => Sodium [cytosol] + (R)-Pantothenate [cytosol] | several | - | - | -
Putrescine transport in via proton symport | H+ [periplasm] + Putrescine [periplasm] => H+ [cytosol] + Putrescine [cytosol] | several | - | - | -
L-rhamnose transport via proton symport (periplasm) | H+ [periplasm] + L-Rhamnose [periplasm] => H+ [cytosol] + L-Rhamnose [cytosol] | several | - | - | -
Thiamine transport via ABC system (periplasm) | ATP C10H12N5O13P3 [cytosol] + H2O [cytosol] + Thiamin [periplasm] => ADP C10H12N5O10P2 [cytosol] + H+ [cytosol] + Phosphate [cytosol] + Thiamin [cytosol] | several | - | - | -
L-threonine efflux transport via proton antiport (periplasm) | H+ [periplasm] + L-Threonine [cytosol] => H+ [cytosol] + L-Threonine [periplasm] | several | - | - | -
Urea transport via facilitate diffusion (periplasm) | Urea CH4N2O [periplasm] <=> Urea CH4N2O [cytosol] | several | - | - | -
Uridine transport in via proton symport (periplasm) | H+ [periplasm] + Uridine [periplasm] => H+ [cytosol] + Uridine [cytosol] | several | - | - | -
Xanthine transport in via proton symport (periplasm) | H+ [periplasm] + Xanthine [periplasm] => H+ [cytosol] + Xanthine [cytosol] | several | - | - | -
L-lysine transport in via proton symport (periplasm) | H+ [periplasm] + L-Lysine [periplasm] => H+ [cytosol] + L-Lysine [cytosol] | several | - | - | -
L-lysine transport out via proton antiport (cytoplasm to periplasm) | H+ [periplasm] + L-Lysine [cytosol] => H+ [cytosol] + L-Lysine [periplasm] | several | - | - | -